target_model_Cluster29_nrps (kaist-sbml/gem): Penicillin and cephalosporin biosynthesis
Organism: an organism or community that the file does not name
3 reactions and 7 genes.

- H2O + Penicillin ⇌ Penicilloic in the cytoplasm. Penicillin hydrolase, encoded by SVEN_RS01450 or SVEN_RS00395 or SVEN_RS26415 or SVEN_RS06310 or SVEN_RS14765.
- L-2-aminoadipate + H+ + Penicillin + Coenzyme A ⇌ acyl-CoA + Isopenicillin + H2O in the cytoplasm. Acyl-CoA:isopenicillin N N-acyltransferase, encoded by SVEN_RS00190.
- Ammonium + (7R)-7-(5-Carboxy-5-oxopentanoyl)aminocephalosporinate + Hydrogen peroxide ⇌ H2O + Cephalosporin + O2 in the cytoplasm. cephalosporin C:oxygen oxidoreductase (deaminating), encoded by SVEN_RS35350.